Phenylalanine metabolism in Clostridium butyricum DSM 10702
Subsystem of AGORA 1.03 Clostridium butyricum DSM 10702, a genome-scale metabolic model of Clostridium butyricum DSM 10702. It holds 11 reactions and 15 genes.

1. 3-deoxy-D-arabino-heptulosonate 7-phosphate synthetase, EC 2.5.1.54
   D-Erythrose 4-phosphate + H2O + Phosphoenolpyruvate → 2-Dehydro-3-deoxy-D-arabino-heptonate 7-phosphate + phosphate  (cytosol)
   Genes: (g.31994.CDS.1990 or g.31994.CDS.1334) and g.31994.CDS.1541 and unknown gene

2. 3-dehydroquinate synthase, EC 4.2.3.4
   2-Dehydro-3-deoxy-D-arabino-heptonate 7-phosphate → 3-Dehydroquinate + phosphate  (cytosol)
   Genes: g.31994.CDS.1863 or g.31994.CDS.1292

3. 3-dehydroquinate dehydratase, irreversible, EC 4.2.1.10
   3-Dehydroquinate → 3-Dehydroshikimate + H2O  (cytosol)
   Genes: g.31994.CDS.1860

4. shikimate dehydrogenase, EC 1.1.1.25, 1.1.1.282
   3-Dehydroshikimate + H+ + NADPH ⇌ NADP+ + Shikimate  (cytosol)
   Genes: g.31994.CDS.1335 or g.31994.CDS.1814

5. shikimate kinase, EC 2.7.1.71
   ATP + Shikimate → ADP + H+ + Shikimate 5-phosphate  (cytosol)
   Genes: 1316931.3.peg.1435

6. 3-phosphoshikimate 1-carboxyvinyltransferase, EC 2.5.1.19
   Phosphoenolpyruvate + Shikimate 5-phosphate ⇌ 5-O-(1-Carboxyvinyl)-3-phosphoshikimate + phosphate  (cytosol)
   Genes: 1316931.3.peg.1431

7. chorismate synthase, EC 4.2.3.5
   5-O-(1-Carboxyvinyl)-3-phosphoshikimate → chorismate + phosphate  (cytosol)
   Genes: 1316931.3.peg.1432

8. chorismate mutase, EC 5.4.99.5
   chorismate → Prephenate  (cytosol)
   Genes: 1316931.3.peg.1433

9. L-arogenate:2-oxoglutarate aminotransferase
   L-Arogenate + Oxaloacetate ⇌ L-aspartate(1-) + Prephenate  (cytosol)
   Genes: 1316931.3.peg.3999

10. prephenate dehydratase, EC 4.2.1.51, 4.2.1.91
   H+ + Prephenate → CO2 + H2O + keto-phenylpyruvate  (cytosol)
   Genes: 1316931.3.peg.1433

11. Phenylalanine Transaminase, EC 2.6.1.1, 2.6.1.5, 2.6.1.57
   2-Oxoglutarate + L-phenylalanine ⇌ L-glutamate(1-) + keto-phenylpyruvate  (cytosol)
   Genes: 1316931.3.peg.776 or 1316931.3.peg.1493

Genes: 1316931.3.peg.1433, 1316931.3.peg.1432, g.31994.CDS.1990, g.31994.CDS.1334, g.31994.CDS.1541, g.31994.CDS.1863, g.31994.CDS.1292, g.31994.CDS.1860, 1316931.3.peg.3999, 1316931.3.peg.776, 1316931.3.peg.1493, 1316931.3.peg.1431, g.31994.CDS.1335, g.31994.CDS.1814, 1316931.3.peg.1435